One subsystem of Clostridium_acetobutylicum_ATCC_824_SEED_model (Waschina/gapseqEval), a genome-scale metabolic model of Clostridium acetobutylicum ATCC 824: 3 reactions.
The model file names no subsystems; reactions are grouped by the subsystem or pathway that their identifiers have in BiGG, VMH, KEGG or MetaCyc, so a group may be only a fragment of its pathway.

reaction | equation | compartment | EC | gene rule | PMID
L-Glutamine amidohydrolase | L-Glutamine + H2O → NH3 + L-Glutamate | cytosol_0 | 3.5.1.2, 3.5.1.38, 6.3.5.4 | unknown gene | -
L-Aspartate:ammonia ligase (AMP-forming) | ATP + NH3 + L-Aspartate ⇌ PPi + 2 H+ + AMP + L-Asparagine | cytosol_0 | 6.3.1.1, 6.3.5.4 | unknown gene | -
L glutamine D fructose 6 phosphate isomerase deaminating | D-fructose-6-phosphate + L-Glutamine → L-Glutamate + D-Glucosamine phosphate | cytosol_0 | 2.6.1.16 | unknown gene | -

Subsystem: Alanine, aspartate and glutamate metabolism